Starch and sucrose metabolism in Neisseria lactamica
Subsystem of 486.36 (emmamglass/PATHGENN), a genome-scale metabolic model of Neisseria lactamica. It holds 6 reactions and 5 genes.
The model file names no subsystems; reactions are grouped by the subsystem or pathway that their identifiers have in BiGG, VMH, KEGG or MetaCyc, so a group may be only a fragment of its pathway.
Gene identifiers with a prefix, such as deo:CAY53_10930, appear to be sequence matches in KEGG and can belong to other species.

1. UDP glucuronic epimerase, EC 5.1.3.6
   UDPglucuronate <-> UDPgalacturonate  (cytosol)
   Genes: deo:CAY53_10930

2. 1,4-alpha-D-Glucan:orthophosphate alpha-D-glucosyltransferase, EC 2.4.1.1
   Amylose + Glucose-1-phosphate <-> Starch + Phosphate  (cytosol)
   Genes: hso:HS_0888

3. R06088, EC 3.2.1.20, 3.2.1.26, 3.2.1.48
   H2O + Sucrose <-> FRUCTOSE + ALPHA-D-GLUCOSE  (cytosol)
   Genes: laci:CW733_16145

4. maltose glucohydrolase, EC 3.2.1.20
   Maltose + H2O <-> 2 ALPHA-D-GLUCOSE  (cytosol)
   Genes: laci:CW733_16145

5. Maltose:phosphate 1-beta-D-glucosyltransferase, EC 2.4.1.8
   beta-D-Glucose 1-phosphate + ALPHA-D-GLUCOSE -> Phosphate + Maltose  (cytosol)
   Genes: nla:NLA_4430

6. beta-D-Glucose 1-phosphate 1,6-phosphomutase, EC 5.4.2.6
   beta-D-Glucose 1-phosphate <-> beta-D-Glucose 6-phosphate  (cytosol)
   Genes: nla:NLA_4440

Genes: deo:CAY53_10930, hso:HS_0888, laci:CW733_16145, nla:NLA_4440, nla:NLA_4430